One subsystem of Skeletal Muscle ['T3(81363)'] (ACabbia/tissueModels-distance), a genome-scale metabolic model of an organism or community that the file does not name: 11 reactions and 10 genes.
The model file names no subsystems; reactions are grouped by the subsystem or pathway that their identifiers have in BiGG, VMH, KEGG or MetaCyc, so a group may be only a fragment of its pathway.

reaction | equation | compartment | EC | gene rule | PMID
NAD nucleosidase,extracellular | H2O + NAD(1-) => ADP-D-ribose(2-) + H+ + nicotinamide | extracellular space | 3.2.2.5, 3.2.2.6, 3.5.1.- | HGNC:1667 | -
NADP nucleosidase,extracellular | H2O + NADP(3-) => ADP-D-ribose 2'-phosphate(4-) + H+ + nicotinamide | extracellular space | 3.2.2.6 | HGNC:1667 | -
purine-nucleoside phosphorylase | phosphate + N-ribosylnicotinamide <=> H+ + nicotinamide + alpha-D-ribose 1-phosphate(2-) | cytoplasm | 2.4.2, 2.4.2.1 | HGNC:7892 | -
NMN synthetase | H+ + nicotinamide + 5-O-phosphonato-alpha-D-ribofuranosyl diphosphate(5-) => NMN(-) + diphosphate(3-) | cytoplasm | 2.4.2.12 | HGNC:30092 | -
Nicotinamide-D-ribonucleotide amidohydrolase Nicotinate and nicotinamide metabolism EC:3.5.1.42 | H2O + NMN(-) <=> ammonium + nicotinate D-ribonucleotide(2-) | cytoplasm | - | - | -
Nicotinate D-ribonucleotide phosphohydrolase | H2O + nicotinate D-ribonucleotide(2-) => D-ribosylnicotinate + phosphate | cytoplasm | 3.1.3.-, 3.1.3.5 | HGNC:17144 or HGNC:17818 or HGNC:17820 or HGNC:8021 or HGNC:8022 | -
Nicotinate D-ribonucleotide synthase (ATP) | ATP(4-) + D-ribosylnicotinate => ADP(3-) + H+ + nicotinate D-ribonucleotide(2-) | cytoplasm | 2.7.1.173 | - | -
Deamino-NAD+ nucleotidohydrolase Nicotinate and nicotinamide metabolism EC:3.6.1.9 | deamido-NAD(+) + H2O <=> AMP(2-) + 2 H+ + nicotinate D-ribonucleotide(2-) | cytoplasm | - | - | -
Nicotinamide N-methyltransferase | S-adenosyl-L-methionine + nicotinamide => 1-methylnicotinamide + S-adenosyl-L-homocysteine | cytoplasm | 2.1.1.1 | HGNC:7861 | -
nucleotide phosphatase | H+ + nicotinic acid + alpha-D-ribose 1-phosphate(2-) => D-ribosylnicotinate + phosphate | cytoplasm | 2.4.2.1 | HGNC:7892 | -
NAD(P) transhydrogenase | H+ [cytoplasm] + NADH(2-) [mitochondrion] + NADP(3-) [mitochondrion] => H+ [mitochondrion] + NAD(1-) [mitochondrion] + NADPH(4-) [mitochondrion] | several | 1.6.1.2, 1.6.1.5 | HGNC:7863 | -

Genes: HGNC:1667, HGNC:30092, HGNC:7861, HGNC:7892, HGNC:17144, HGNC:17818, HGNC:17820, HGNC:8021, HGNC:8022, HGNC:7863

Subsystem: NAD Metabolism